AGORA2 Escherichia coli P0299438 11: Alanine and aspartate metabolism
Organism: Escherichia coli P0299438 11
10 reactions and 14 genes.

1. Alanine Racemase (ALAR), EC 5.1.1.1
   L-alanine <-> D-alanine  (cytosol)
   Genes: 1116046.3.1301.peg or 1116046.3.4445.peg

2. D-alanine--D-alanine ligase (EC 6.3.2.4) (ALAALA)
   2 D-alanine + ATP -> ADP + D-Alanyl-D-alanine + H+ + phosphate  (cytosol)

3. D-Amino acid dehydrogenase (DAAD), EC 1.4.99.1
   D-alanine + FAD + H2O -> FADH2 + Ammonium + Pyruvate  (cytosol)
   Genes: ECP029943811_RS06690

4. Argininosuccinate Lyase (ARGSL), EC 4.3.2.1
   N(omega)-(L-Arginino)succinate <-> L-arginine + Fumarate  (cytosol)
   Genes: 1116046.3.1264_25.peg or 1116046.3.4352_26.peg

5. Argininosuccinate Synthase (ARGSS), EC 6.3.4.5
   L-aspartate + ATP + L-citrulline -> AMP + N(omega)-(L-Arginino)succinate + H+ + Diphosphate  (cytosol)
   Genes: 1116046.3.3526_23.peg

6. Asparagine Synthase (Glutamine-Hydrolysing) (ASNS1), EC 6.3.5.4
   L-aspartate + ATP + L-glutamine + H2O -> AMP + L-asparagine + L-glutamate + H+ + Diphosphate  (cytosol)
   Genes: 1116046.3.665_11.peg

7. L-Asparagine Amidohydrolase / Cyanoamino Acid Metabolism / Nitrogen Metabolism Ec:3.5.1.1 Ec:3.5.1.38 (r0127)
   L-asparagine + H2O -> L-aspartate + Ammonium  (cytosol)
   Genes: 1116046.3.1864_16.peg or 1116046.3.4758_15.peg or 1116046.3.4974_15.peg

8. asparagine synthetase (ASNS2), EC 6.3.1.1
   L-aspartate + ATP + Ammonium -> AMP + L-asparagine + H+ + Diphosphate  (cytosol)
   Genes: 1116046.3.4090.peg

9. L-aspartase (ASPT), EC 4.3.1.1
   L-aspartate -> Fumarate + Ammonium  (cytosol)
   Genes: ECP029943811_RS16310

10. Aspartate Transaminase (ASPTA), EC 2.6.1.1
   2-Oxoglutarate + L-aspartate <-> L-glutamate + Oxaloacetate  (cytosol)
   Genes: 1116046.3.1006.peg or 1116046.3.4810.peg

Genes: 1116046.3.1301.peg, 1116046.3.4445.peg, 1116046.3.1264_25.peg, 1116046.3.4352_26.peg, 1116046.3.3526_23.peg, 1116046.3.665_11.peg, 1116046.3.4090.peg, ECP029943811_RS16310, 1116046.3.1006.peg, 1116046.3.4810.peg, ECP029943811_RS06690, 1116046.3.1864_16.peg, 1116046.3.4758_15.peg, 1116046.3.4974_15.peg